A KEGG organism pathway
Organism: Streptomyces rubrolavendulae (Prokaryotes > Bacteria > Actinomycetota > Streptomyces)
The steps and any description are KEGG's general ones. This genome's genes are matched to them by orthology.

## Reaction sequence 1 (genes listed for only part of it)
1) Palmitoyl-CoA => trans-Hexadec-2-enoyl-CoA. Palmitoyl-CoA + FAD <=> trans-Hexadec-2-enoyl-CoA + FADH2 (R01279, EC 1.3.8.7, 1.3.8.8). Catalysed by acyl-CoA dehydrogenase: acrC_1 (A4G23_00475), bbsG (A4G23_00929), A4G23_05252; long-chain-acyl-CoA dehydrogenase: acrC_2 (A4G23_01821), mmgC_8 (A4G23_05008).
2) trans-Hexadec-2-enoyl-CoA <=> (S)-3-Hydroxyhexadecanoyl-CoA. (S)-3-Hydroxyhexadecanoyl-CoA <=> trans-Hexadec-2-enoyl-CoA + H2O (R04738, EC 4.2.1.17). Catalysed by enoyl-CoA hydratase: echA8 (A4G23_04028); 3-hydroxyacyl-CoA dehydrogenase / enoyl-CoA hydratase / 3-hydroxybutyryl-CoA epimerase: fadJ_2 (A4G23_05010).
3) (S)-3-Hydroxyhexadecanoyl-CoA <=> 3-Oxopalmitoyl-CoA. (S)-3-Hydroxyhexadecanoyl-CoA + NAD+ <=> 3-Oxopalmitoyl-CoA + NADH + H+ (R04737, EC 1.1.1.35). Catalysed by 3-hydroxyacyl-CoA dehydrogenase / enoyl-CoA hydratase / 3-hydroxybutyryl-CoA epimerase: fadJ_2.
4) 3-Oxopalmitoyl-CoA <=> Tetradecanoyl-CoA + Acetyl-CoA. Tetradecanoyl-CoA + Acetyl-CoA <=> CoA + 3-Oxopalmitoyl-CoA (R03991, EC 2.3.1.16). Catalysed by acetyl-CoA acyltransferase: paaJ (A4G23_04639).
5) Tetradecanoyl-CoA => trans-Tetradec-2-enoyl-CoA. Tetradecanoyl-CoA + FAD <=> trans-Tetradec-2-enoyl-CoA + FADH2 (R03990, EC 1.3.8.7, 1.3.8.8). Catalysed by acyl-CoA dehydrogenase: acrC_1, bbsG, A4G23_05252; long-chain-acyl-CoA dehydrogenase: acrC_2, mmgC_8.
6) trans-Tetradec-2-enoyl-CoA <=> (S)-3-Hydroxytetradecanoyl-CoA. (S)-3-Hydroxytetradecanoyl-CoA <=> trans-Tetradec-2-enoyl-CoA + H2O (R04740, EC 4.2.1.17). Catalysed by enoyl-CoA hydratase: echA8; 3-hydroxyacyl-CoA dehydrogenase / enoyl-CoA hydratase / 3-hydroxybutyryl-CoA epimerase: fadJ_2.
7) (S)-3-Hydroxytetradecanoyl-CoA <=> 3-Oxotetradecanoyl-CoA. (S)-3-Hydroxytetradecanoyl-CoA + NAD+ <=> 3-Oxotetradecanoyl-CoA + NADH (R04739, EC 1.1.1.35). Catalysed by 3-hydroxyacyl-CoA dehydrogenase / enoyl-CoA hydratase / 3-hydroxybutyryl-CoA epimerase: fadJ_2.
8) 3-Oxotetradecanoyl-CoA <=> Lauroyl-CoA + Acetyl-CoA. Lauroyl-CoA + Acetyl-CoA <=> CoA + 3-Oxotetradecanoyl-CoA (R03858, EC 2.3.1.16). Catalysed by acetyl-CoA acyltransferase: paaJ.
9) Lauroyl-CoA => 2-trans-Dodecenoyl-CoA. Lauroyl-CoA + FAD <=> 2-trans-Dodecenoyl-CoA + FADH2 (R03857, EC 1.3.8.7, 1.3.8.8). Catalysed by acyl-CoA dehydrogenase: acrC_1, bbsG, A4G23_05252; long-chain-acyl-CoA dehydrogenase: acrC_2, mmgC_8.
10) 2-trans-Dodecenoyl-CoA <=> (S)-3-Hydroxydodecanoyl-CoA. (S)-3-Hydroxydodecanoyl-CoA <=> 2-trans-Dodecenoyl-CoA + H2O (R04170, EC 4.2.1.17). Catalysed by enoyl-CoA hydratase: echA8; 3-hydroxyacyl-CoA dehydrogenase / enoyl-CoA hydratase / 3-hydroxybutyryl-CoA epimerase: fadJ_2.
11) (S)-3-Hydroxydodecanoyl-CoA <=> 3-Oxododecanoyl-CoA. (S)-3-Hydroxydodecanoyl-CoA + NAD+ <=> 3-Oxododecanoyl-CoA + NADH + H+ (R04741, EC 1.1.1.35). Catalysed by 3-hydroxyacyl-CoA dehydrogenase / enoyl-CoA hydratase / 3-hydroxybutyryl-CoA epimerase: fadJ_2.
12) 3-Oxododecanoyl-CoA <=> Decanoyl-CoA + Acetyl-CoA. Decanoyl-CoA + Acetyl-CoA <=> CoA + 3-Oxododecanoyl-CoA (R04742, EC 2.3.1.16). Catalysed by acetyl-CoA acyltransferase: paaJ.
13) Decanoyl-CoA => trans-Dec-2-enoyl-CoA. Decanoyl-CoA + FAD <=> trans-Dec-2-enoyl-CoA + FADH2 (R04754, EC 1.3.8.7, 1.3.8.8). Catalysed by acyl-CoA dehydrogenase: acrC_1, bbsG, A4G23_05252; long-chain-acyl-CoA dehydrogenase: acrC_2, mmgC_8.
14) trans-Dec-2-enoyl-CoA <=> (S)-Hydroxydecanoyl-CoA. (S)-Hydroxydecanoyl-CoA <=> trans-Dec-2-enoyl-CoA + H2O (R04744, EC 4.2.1.17). Catalysed by enoyl-CoA hydratase: echA8; 3-hydroxyacyl-CoA dehydrogenase / enoyl-CoA hydratase / 3-hydroxybutyryl-CoA epimerase: fadJ_2.
15) (S)-Hydroxydecanoyl-CoA <=> 3-Oxodecanoyl-CoA. Reaction R04743. No gene is listed for this step.
16) 3-Oxodecanoyl-CoA <=> Octanoyl-CoA + Acetyl-CoA. Octanoyl-CoA + Acetyl-CoA <=> CoA + 3-Oxodecanoyl-CoA (R03778, EC 2.3.1.16). Catalysed by acetyl-CoA acyltransferase: paaJ.
17) Octanoyl-CoA => trans-Oct-2-enoyl-CoA. Octanoyl-CoA + FAD <=> trans-Oct-2-enoyl-CoA + FADH2 (R03777, EC 1.3.8.7, 1.3.8.8). Catalysed by acyl-CoA dehydrogenase: acrC_1, bbsG, A4G23_05252; long-chain-acyl-CoA dehydrogenase: acrC_2, mmgC_8.
18) trans-Oct-2-enoyl-CoA <=> (S)-3-Hydroxyoctanoyl-CoA. (S)-3-Hydroxyoctanoyl-CoA <=> trans-Oct-2-enoyl-CoA + H2O (R04746, EC 4.2.1.17). Catalysed by enoyl-CoA hydratase: echA8; 3-hydroxyacyl-CoA dehydrogenase / enoyl-CoA hydratase / 3-hydroxybutyryl-CoA epimerase: fadJ_2.
19) (S)-3-Hydroxyoctanoyl-CoA <=> 3-Oxooctanoyl-CoA. (S)-3-Hydroxyoctanoyl-CoA + NAD+ <=> 3-Oxooctanoyl-CoA + NADH + H+ (R04745, EC 1.1.1.35). Catalysed by 3-hydroxyacyl-CoA dehydrogenase / enoyl-CoA hydratase / 3-hydroxybutyryl-CoA epimerase: fadJ_2.
20) 3-Oxooctanoyl-CoA <=> Hexanoyl-CoA + Acetyl-CoA. Hexanoyl-CoA + Acetyl-CoA <=> CoA + 3-Oxooctanoyl-CoA (R04747, EC 2.3.1.16). Catalysed by acetyl-CoA acyltransferase: paaJ.
21) Hexanoyl-CoA => trans-Hex-2-enoyl-CoA. Hexanoyl-CoA + FAD <=> trans-Hex-2-enoyl-CoA + FADH2 (R04751, EC 1.3.8.7, 1.3.8.8). Catalysed by acyl-CoA dehydrogenase: acrC_1, bbsG, A4G23_05252; long-chain-acyl-CoA dehydrogenase: acrC_2, mmgC_8.
22) trans-Hex-2-enoyl-CoA <=> (S)-Hydroxyhexanoyl-CoA. (S)-Hydroxyhexanoyl-CoA <=> trans-Hex-2-enoyl-CoA + H2O (R04749, EC 4.2.1.17). Catalysed by enoyl-CoA hydratase: echA8; 3-hydroxyacyl-CoA dehydrogenase / enoyl-CoA hydratase / 3-hydroxybutyryl-CoA epimerase: fadJ_2.
23) (S)-Hydroxyhexanoyl-CoA <=> 3-Oxohexanoyl-CoA. (S)-Hydroxyhexanoyl-CoA + NAD+ <=> 3-Oxohexanoyl-CoA + NADH + H+ (R04748, EC 1.1.1.35). Catalysed by 3-hydroxyacyl-CoA dehydrogenase / enoyl-CoA hydratase / 3-hydroxybutyryl-CoA epimerase: fadJ_2.
24) 3-Oxohexanoyl-CoA <=> Butanoyl-CoA + Acetyl-CoA. Acetyl-CoA + Butanoyl-CoA <=> CoA + 3-Oxohexanoyl-CoA (R01177, EC 2.3.1.16, 2.3.1.9). Catalysed by acetyl-CoA C-acetyltransferase: thlA (A4G23_02103), A4G23_03987, fadA (A4G23_05009); acetyl-CoA acyltransferase: paaJ.
25) Butanoyl-CoA <=> Crotonoyl-CoA. Butanoyl-CoA + FAD <=> FADH2 + Crotonoyl-CoA (R01175, EC 1.3.8.7). Catalysed by acyl-CoA dehydrogenase: acrC_1, bbsG, A4G23_05252.
26) Crotonoyl-CoA <=> (S)-3-Hydroxybutanoyl-CoA. (S)-3-Hydroxybutanoyl-CoA <=> Crotonoyl-CoA + H2O (R03026, EC 4.2.1.17). Catalysed by enoyl-CoA hydratase: echA8; 3-hydroxyacyl-CoA dehydrogenase / enoyl-CoA hydratase / 3-hydroxybutyryl-CoA epimerase: fadJ_2.
27) (S)-3-Hydroxybutanoyl-CoA <=> Acetoacetyl-CoA. (S)-3-Hydroxybutanoyl-CoA + NAD+ <=> Acetoacetyl-CoA + NADH + H+ (R01975, EC 1.1.1.35). Catalysed by 3-hydroxyacyl-CoA dehydrogenase / enoyl-CoA hydratase / 3-hydroxybutyryl-CoA epimerase: fadJ_2.
28) Acetoacetyl-CoA <=> Acetyl-CoA. 2 Acetyl-CoA <=> CoA + Acetoacetyl-CoA (R00238, EC 2.3.1.16, 2.3.1.9). Catalysed by acetyl-CoA C-acetyltransferase: thlA, A4G23_03987, fadA; acetyl-CoA acyltransferase: paaJ.

## Reaction sequence 2 (genes listed for only part of it)
1) Acetyl-CoA => Malonyl-CoA. ATP + Acetyl-CoA + HCO3- <=> ADP + Orthophosphate + Malonyl-CoA (R00742, EC 6.4.1.2). Catalysed by acetyl-CoA/propionyl-CoA/long-chain acyl-CoA carboxylase, biotin carboxylase, biotin carboxyl carrier protein: accC (A4G23_03612).
2) Malonyl-CoA => Malonyl-[acyl-carrier protein]. Malonyl-CoA + Acyl-carrier protein <=> CoA + Malonyl-[acyl-carrier protein] (R01626, EC 2.3.1.39). Catalysed by [acyl-carrier-protein] S-malonyltransferase: fabD (A4G23_01530).
3) From the substrate of step 1: Acetyl-CoA => Acetyl-[acyl-carrier protein]. Reaction R01624. No gene is listed for this step.
4) Acetyl-[acyl-carrier protein] + Malonyl-[acyl-carrier protein] => Acetoacetyl-[acp]. Acetyl-[acyl-carrier protein] + Malonyl-[acyl-carrier protein] <=> Acetoacetyl-[acp] + CO2 + Acyl-carrier protein (R04355, EC 2.3.1.179). Catalysed by 3-oxoacyl-[acyl-carrier-protein] synthase II: fabF_1 (A4G23_01533), fabF_2 (A4G23_04183).
  Alternative to steps 3-4: Acetyl-CoA + Malonyl-[acyl-carrier protein] => Acetoacetyl-[acp]. Acetyl-CoA + Malonyl-[acyl-carrier protein] <=> Acetoacetyl-[acp] + CoA + CO2 (R10707, EC 2.3.1.180). Catalysed by 3-oxoacyl-[acyl-carrier-protein] synthase III: fabH_1 (A4G23_01531), fabH_2 (A4G23_04200), fabH_3 (A4G23_04972), fabH_4 (A4G23_05502).

## Further reactions
  Acetoacetyl-[acp] => (3R)-3-Hydroxybutanoyl-[acyl-carrier protein]. (3R)-3-Hydroxybutanoyl-[acyl-carrier protein] + NADP+ <=> Acetoacetyl-[acp] + NADPH + H+ (R04533, EC 1.1.1.100). Catalysed by 3-oxoacyl-[acyl-carrier protein] reductase: novJ (A4G23_00609), fabG1 (A4G23_01044), fabG_3 (A4G23_01067), gdhIV_2 (A4G23_02313), budC_2 (A4G23_03592).
  Butyryl-[acp] + Malonyl-[acyl-carrier protein] => 3-Oxohexanoyl-[acp]. Butyryl-[acp] + Malonyl-[acyl-carrier protein] <=> 3-Oxohexanoyl-[acp] + CO2 + Acyl-carrier protein (R04952, EC 2.3.1.179). Catalysed by 3-oxoacyl-[acyl-carrier-protein] synthase II: fabF_1, fabF_2.
  3-Oxohexanoyl-[acp] => (3R)-3-Hydroxyhexanoyl-[acyl-carrier protein]. (3R)-3-Hydroxyhexanoyl-[acyl-carrier protein] + NADP+ <=> 3-Oxohexanoyl-[acp] + NADPH + H+ (R04953, EC 1.1.1.100). Catalysed by 3-oxoacyl-[acyl-carrier protein] reductase: novJ, fabG1, fabG_3, gdhIV_2, budC_2.
  Hexanoyl-[acp] + Malonyl-[acyl-carrier protein] => 3-Oxooctanoyl-[acp]. Hexanoyl-[acp] + Malonyl-[acyl-carrier protein] <=> 3-Oxooctanoyl-[acp] + CO2 + Acyl-carrier protein (R04957, EC 2.3.1.179). Catalysed by 3-oxoacyl-[acyl-carrier-protein] synthase II: fabF_1, fabF_2.
  3-Oxooctanoyl-[acp] => (3R)-3-Hydroxyoctanoyl-[acyl-carrier protein]. (3R)-3-Hydroxyoctanoyl-[acyl-carrier protein] + NADP+ <=> 3-Oxooctanoyl-[acp] + NADPH + H+ (R04536, EC 1.1.1.100). Catalysed by 3-oxoacyl-[acyl-carrier protein] reductase: novJ, fabG1, fabG_3, gdhIV_2, budC_2.
  Octanoyl-[acp] + Malonyl-[acyl-carrier protein] => 3-Oxodecanoyl-[acp]. Octanoyl-[acp] + Malonyl-[acyl-carrier protein] <=> 3-Oxodecanoyl-[acp] + CO2 + Acyl-carrier protein (R04960, EC 2.3.1.179). Catalysed by 3-oxoacyl-[acyl-carrier-protein] synthase II: fabF_1, fabF_2.
  3-Oxodecanoyl-[acp] => (3R)-3-Hydroxydecanoyl-[acyl-carrier protein]. (3R)-3-Hydroxydecanoyl-[acyl-carrier protein] + NADP+ <=> 3-Oxodecanoyl-[acp] + NADPH (R04534, EC 1.1.1.100). Catalysed by 3-oxoacyl-[acyl-carrier protein] reductase: novJ, fabG1, fabG_3, gdhIV_2, budC_2.
  Decanoyl-[acp] + Malonyl-[acyl-carrier protein] => 3-Oxododecanoyl-[acp]. Decanoyl-[acp] + Malonyl-[acyl-carrier protein] <=> 3-Oxododecanoyl-[acp] + CO2 + Acyl-carrier protein (R04963, EC 2.3.1.179). Catalysed by 3-oxoacyl-[acyl-carrier-protein] synthase II: fabF_1, fabF_2.
  3-Oxododecanoyl-[acp] => (3R)-3-Hydroxydodecanoyl-[acyl-carrier protein]. (3R)-3-Hydroxydodecanoyl-[acyl-carrier protein] + NADP+ <=> 3-Oxododecanoyl-[acp] + NADPH + H+ (R04964, EC 1.1.1.100). Catalysed by 3-oxoacyl-[acyl-carrier protein] reductase: novJ, fabG1, fabG_3, gdhIV_2, budC_2.
  Dodecanoyl-[acyl-carrier protein] + Malonyl-[acyl-carrier protein] => 3-Oxotetradecanoyl-[acp]. Dodecanoyl-[acyl-carrier protein] + Malonyl-[acyl-carrier protein] <=> 3-Oxotetradecanoyl-[acp] + CO2 + Acyl-carrier protein (R04726, EC 2.3.1.179). Catalysed by 3-oxoacyl-[acyl-carrier-protein] synthase II: fabF_1, fabF_2.
  3-Oxotetradecanoyl-[acp] => (3R)-3-Hydroxytetradecanoyl-[acyl-carrier protein]. (3R)-3-Hydroxytetradecanoyl-[acyl-carrier protein] + NADP+ <=> 3-Oxotetradecanoyl-[acp] + NADPH + H+ (R04566, EC 1.1.1.100). Catalysed by 3-oxoacyl-[acyl-carrier protein] reductase: novJ, fabG1, fabG_3, gdhIV_2, budC_2.
  Tetradecanoyl-[acp] + Malonyl-[acyl-carrier protein] => 3-Oxohexadecanoyl-[acp]. Tetradecanoyl-[acp] + Malonyl-[acyl-carrier protein] <=> 3-Oxohexadecanoyl-[acp] + CO2 + Acyl-carrier protein (R04968, EC 2.3.1.179). Catalysed by 3-oxoacyl-[acyl-carrier-protein] synthase II: fabF_1, fabF_2.
  3-Oxohexadecanoyl-[acp] => (3R)-3-Hydroxypalmitoyl-[acyl-carrier protein]. (3R)-3-Hydroxypalmitoyl-[acyl-carrier protein] + NADP+ <=> 3-Oxohexadecanoyl-[acp] + NADPH + H+ (R04543, EC 1.1.1.100). Catalysed by 3-oxoacyl-[acyl-carrier protein] reductase: novJ, fabG1, fabG_3, gdhIV_2, budC_2.
  Hexadecanoic acid => Palmitoyl-CoA. ATP + Hexadecanoic acid + CoA <=> AMP + Palmitoyl-CoA + Diphosphate (R01280, EC 6.2.1.3). Catalysed by long-chain-fatty-acid---CoA ligase: A4G23_01320, A4G23_01623, A4G23_04968.
  Hexadecanoyl-[acp] => 3-Oxostearoyl-[acp]. Hexadecanoyl-[acp] + Malonyl-[acyl-carrier protein] <=> 3-Oxostearoyl-[acp] + Acyl-carrier protein + CO2 (R07762, EC 2.3.1.179). Catalysed by 3-oxoacyl-[acyl-carrier-protein] synthase II: fabF_1, fabF_2.
  3-Oxostearoyl-[acp] => (3R)-3-Hydroxyoctadecanoyl-[acyl-carrier protein]. 3-Oxostearoyl-[acp] + NADPH + H+ <=> (3R)-3-Hydroxyoctadecanoyl-[acyl-carrier protein] + NADP+ (R07763, EC 1.1.1.100). Catalysed by 3-oxoacyl-[acyl-carrier protein] reductase: novJ, fabG1, fabG_3, gdhIV_2, budC_2.
  Links Octadecanoyl-[acyl-carrier protein] and Oleoyl-[acyl-carrier protein]. Octadecanoyl-[acyl-carrier protein] + 2 Reduced ferredoxin + Oxygen + 2 H+ <=> Oleoyl-[acyl-carrier protein] + 2 Oxidized ferredoxin + 2 H2O (R03370, EC 1.14.19.2). Catalysed by acyl-[acyl-carrier protein] desaturase: desA1 (A4G23_05001).
  Links Stearoyl-CoA and Oleoyl-CoA. Stearoyl-CoA + 2 Ferrocytochrome b5 + Oxygen + 2 H+ <=> Oleoyl-CoA + 2 Ferricytochrome b5 + 2 H2O (R02222, EC 1.14.19.1). Catalysed by stearoyl-CoA desaturase (Delta-9 desaturase): A4G23_02158.

This pathway is Fatty acid metabolism - Streptomyces rubrolavendulae.
KEGG pathway srn01212
Class: Pathway map

## Modules complete in this genome
  beta-Oxidation, acyl-CoA synthesis (M00086)
  beta-Oxidation (M00087)
